A KEGG organism pathway
Organism: Clostridium sp. BNL1100 (Prokaryotes > Bacteria > Clostridia > Clostridium)
Derived from the reference map by orthology, which does not show that the pathway is active here.

## Reaction sequence 1 (genes listed for only part of it)
1. L-Aspartate => 4-Phospho-L-aspartate. ATP + L-Aspartate <=> ADP + 4-Phospho-L-aspartate (R00480, EC 2.7.2.4). Catalysed by aspartate kinase: Clo1100_1560.
2. 4-Phospho-L-aspartate => L-Aspartate 4-semialdehyde. L-Aspartate 4-semialdehyde + Orthophosphate + NADP+ <=> 4-Phospho-L-aspartate + NADPH + H+ (R02291, EC 1.2.1.11). Catalysed by aspartate-semialdehyde dehydrogenase: Clo1100_0616.
3. L-Aspartate 4-semialdehyde <=> L-Homoserine. L-Homoserine + NAD+ <=> L-Aspartate 4-semialdehyde + NADH + H+ (R01773, EC 1.1.1.3). Catalysed by homoserine dehydrogenase: Clo1100_1227. Alternatively: L-Homoserine + NADP+ <=> L-Aspartate 4-semialdehyde + NADPH + H+ (R01775, EC 1.1.1.3). Catalysed by homoserine dehydrogenase: Clo1100_1227.
4. L-Homoserine => O-Phospho-L-homoserine. Reaction R01771. No gene is listed for this step.
5. O-Phospho-L-homoserine => L-Threonine. O-Phospho-L-homoserine + H2O <=> L-Threonine + Orthophosphate (R01466, EC 4.2.3.1). Catalysed by threonine synthase: Clo1100_1225.

## Reaction sequence 2 (genes listed for only part of it)
1. 3-Phospho-D-glycerate <=> 3-Phosphonooxypyruvate. 3-Phospho-D-glycerate + NAD+ <=> 3-Phosphonooxypyruvate + NADH + H+ (R01513, EC 1.1.1.95). Catalysed by D-3-phosphoglycerate dehydrogenase / 2-oxoglutarate reductase: Clo1100_2865, Clo1100_3169.
2. 3-Phosphonooxypyruvate <=> O-Phospho-L-serine. O-Phospho-L-serine + 2-Oxoglutarate <=> 3-Phosphonooxypyruvate + L-Glutamate (R04173, EC 2.6.1.52). Catalysed by phosphoserine aminotransferase: Clo1100_3170.
3. O-Phospho-L-serine => L-Serine. Reaction R00582. No gene is listed for this step.

## Further reactions
* Glycine <=> L-Serine. 5,10-Methylenetetrahydrofolate + Glycine + H2O <=> Tetrahydrofolate + L-Serine (R00945, EC 2.1.2.1). Catalysed by glycine hydroxymethyltransferase: Clo1100_1993.
* L-Threonine <=> Glycine. L-Threonine <=> Glycine + Acetaldehyde (R00751, EC 4.1.2.48). Catalysed by threonine aldolase: Clo1100_1705.
* Aminoacetone => Methylglyoxal. Aminoacetone + H2O + Oxygen <=> Methylglyoxal + Ammonia + Hydrogen peroxide (R02529, EC 1.4.3.4). Catalysed by monoamine oxidase: Clo1100_2102.
* Glycine <=> L-Allothreonine. L-Allothreonine <=> Glycine + Acetaldehyde (R06171, EC 4.1.2.48). Catalysed by threonine aldolase: Clo1100_1705.
* L-Serine => Phosphatidylserine. CDP-diacylglycerol + L-Serine <=> CMP + Phosphatidylserine (R01800, EC 2.7.8.8). Catalysed by CDP-diacylglycerol---serine O-phosphatidyltransferase: Clo1100_0013.
* L-Serine => L-Tryptophan. L-Serine + Indoleglycerol phosphate <=> L-Tryptophan + D-Glyceraldehyde 3-phosphate + H2O (R02722, EC 4.2.1.20). Catalysed by tryptophan synthase alpha chain: Clo1100_3009, Clo1100_3873; tryptophan synthase beta chain: Clo1100_3872; tryptophan synthase beta chain: Clo1100_0769.
* D-Glycerate <=> Hydroxypyruvate. D-Glycerate + NAD+ <=> Hydroxypyruvate + NADH + H+ (R01388, EC 1.1.1.29). Catalysed by glycerate dehydrogenase: Clo1100_4029.
* D-Glycerate => 2-Phospho-D-glycerate. D-Glycerate + ATP <=> 2-Phospho-D-glycerate + ADP (R08572, EC 2.7.1.165). Catalysed by glycerate 2-kinase: Clo1100_3147.
* 2-Phospho-D-glycerate <=> 3-Phospho-D-glycerate (R01518, EC 5.4.2.12). Catalysed by 2,3-bisphosphoglycerate-independent phosphoglycerate mutase: Clo1100_0180, Clo1100_2703; 2,3-bisphosphoglycerate-independent phosphoglycerate mutase: Clo1100_2545.

Name of this pathway: Glycine, serine and threonine metabolism - Clostridium sp. BNL1100
KEGG pathway clb00260
Class: Metabolism > Amino acid metabolism
